lactate fermentation to acetate, CO2 and hydrogen (Desulfovibrionales) in an organism or community that the file does not name
Subsystem of filtered-Reactions.tbl (DriesClose/Validation-PaRMMoSaHN), a genome-scale metabolic model of an organism or community that the file does not name. It holds 5 reactions and 5 genes.

- ATP + Acetate <=> ADP + Acetylphosphate in the cytosol. ATP:acetate phosphotransferase (EC 2.7.2.1), encoded by BPNJPA_08635.
- Phosphate + Acetyl-CoA <=> CoA + Acetylphosphate in the cytosol. acetyl-CoA:phosphate acetyltransferase (EC 2.3.1.8), encoded by BPNJPA_08640.
- CO2 + H+ + Acetyl-CoA + 2 Reducedferredoxin <=> Pyruvate + CoA + 2 Oxidizedferredoxin in the cytosol. pyruvate ferredoxin oxidoreductase (EC 1.2.7.1, 1.2.7.2), encoded by BPNJPA_04440.
- Pyruvate + 2 H+ + CoA + FMN => CO2 + Acetyl-CoA + FMNH2 in the cytosol. PDH2 (EC 1.2.7.1, 1.2.7.2), encoded by BPNJPA_04440.
- CoA + 2-Oxobutyrate + 2 Oxidizedferredoxin => CO2 + H+ + Propionyl-CoA + 2 Reducedferredoxin in the cytosol. 2-oxobutanoate:ferredoxin 2-oxidoreductase (CoA-propionylating) (EC 1.2.7.1, 1.2.7.2), encoded by BPNJPA_01530 or BPNJPA_04975.